succinate to cytochrome bo oxidase electron transfer in an organism or community that the file does not name
Subsystem of MAGs_co_1157 (ParkinsonLab/ChickenGIT_modeling), a genome-scale metabolic model of an organism or community that the file does not name. It holds 6 reactions and 1 gene.

reaction | equation | compartment | EC | gene rule | PMID
rxn08527_c0: fumarate reductase | Fumarate + Menaquinol 8 -> Succinate + Menaquinone 8 | cytosol | 1.3.5.1 | MAGs_co_1157_fna2_53408_54991 | -
rxn09272_c0: fumarate reductase complex (i.e. FRD, involved in anaerobic respiration, repressed in aerobic respiration) | Succinate + Ubiquinone-8 -> Fumarate + Ubiquinol-8 | cytosol | 1.3.5.1 | MAGs_co_1157_fna2_53408_54991 | -
rxn08528_c0: fumarate reductase | Fumarate + 2-Demethylmenaquinol 8 -> Succinate + 2-Demethylmenaquinone 8 | cytosol | 1.3.5.1 | MAGs_co_1157_fna2_53408_54991 | -
rxn09417_c0: Succinic dehydrogenase | Succinate + Ubiquinone-6 -> Fumarate + Ubiquinol-6 | cytosol | 1.3.5.1 | MAGs_co_1157_fna2_53408_54991 | -
rxn13706_c0: succinate dehydrogenase (menaquinol 7:0 proton) | Fumarate [cytosol] + mql7 [extracellular space] <-> Succinate [cytosol] + Menaquinone 7 [extracellular space] | several | 1.3.5.1 | MAGs_co_1157_fna2_53408_54991 | -
rxn13707_c0: succinate dehydrogenase (methylmenaquinol 7: 0proton) | Fumarate [cytosol] + methymenaquinol 7 [extracellular space] -> Succinate [cytosol] + methylmenaquinone 7 [extracellular space] | several | 1.3.5.1 | MAGs_co_1157_fna2_53408_54991 | -